purine nucleobases degradation II (anaerobic) in an organism or community that the file does not name
Subsystem of Faecimonas_gallistercoris_corn_gapFilled_adapted (ParkinsonLab/Chicken_microbiome), a genome-scale metabolic model of an organism or community that the file does not name. It holds 3 reactions and 2 genes.

- NADP + 5-10-Methylenetetrahydrofolate <-> NADPH + 5-10-Methenyltetrahydrofolate in the cytosol. 5,10-methylenetetrahydrofolate:NADP+ oxidoreductase (EC 1.5.1.5), encoded by k141_278_12214_12969. KEGG R01220; MetaNetX MNXR101749.
- H2O + 5-10-Methenyltetrahydrofolate <-> H+ + 10-Formyltetrahydrofolate in the cytosol. 5,10-Methenyltetrahydrofolate 5-hydrolase(decyclizing) (EC 3.5.4.9), encoded by k141_278_12214_12969. KEGG R01655; MetaNetX MNXR101748.
- H+ + CO2 + Acetyl-CoA + 2 Reducedferredoxin <-> Pyruvate + CoA + 2 Oxidizedferredoxin in the cytosol. pyruvate ferredoxin oxidoreductase (EC 1.2.7.1), encoded by k141_325_12996_16400.

Genes: k141_278_12214_12969, k141_325_12996_16400